Central Metabolism in an organism or community that the file does not name
Subsystem of lane122s000607_bin.1.p (franciscozorrilla/soil_auxo), a genome-scale metabolic model of an organism or community that the file does not name. It holds 5 reactions and 8 genes.
The model file names no subsystems; reactions are grouped by the subsystem or pathway that their identifiers have in BiGG, VMH, KEGG or MetaCyc, so a group may be only a fragment of its pathway.

- Butanoyl-CoA ⇌ Isobutyryl-CoA in the cytosol. Isobutyryl-CoA mutase (EC 5.4.99.13), encoded by NODE_274_length_5049_cov_1_775342_2 and NODE_679_length_3342_cov_1_410720_3. Rhea 13141, 13142; KEGG R01181; MetaNetX MNXR100777.
- Myo-Inositol + Nicotinamide adenine dinucleotide → 2-Inosose + H+ + Nicotinamide adenine dinucleotide - reduced in the cytosol. Inositol 2-dehydrogenase (EC 1.1.1.18), encoded by NODE_1180_length_2399_cov_1_907838_2 or NODE_134_length_6435_cov_1_709814_6. Rhea 16949, 16950; KEGG R01183; MetaNetX MNXR100842.
- Acetoacetate + Succinyl-CoA ⇌ Acetoacetyl-CoA + Succinate in the cytosol. 3-oxoacid CoA-transferase (Succinyl-CoA: acetoacetate) (EC 2.8.3.5), encoded by NODE_43_length_8868_cov_1_968832_4 or (NODE_43_length_8868_cov_1_968832_4 and NODE_43_length_8868_cov_1_968832_5). Rhea 25480, 25481; KEGG R00410; MetaNetX MNXR102148.
- ATP + Phosphate + Pyruvate → AMP + H+ + Phosphoenolpyruvate + Diphosphate in the cytosol. Pyruvate,phosphate dikinase. (EC 2.7.9.1), encoded by NODE_159_length_6142_cov_2_136521_3. Rhea 10756, 10757; KEGG R00206; MetaNetX MNXR103107.
- Vinylacetyl-CoA ⇌ Crotonoyl-CoA in the cytosol. Vinylacetyl-CoA Delta-isomerase (EC 5.3.3.3), encoded by NODE_1315_length_2239_cov_1_592969_1. Rhea 10572, 10573; KEGG R03031; MetaNetX MNXR105181.